One subsystem of iNV706 (Fxe/biomodels), a genome-scale metabolic model of an organism or community that the file does not name: 34 reactions and 34 genes.
The model file names no subsystems; reactions are grouped by the subsystem or pathway that their identifiers have in BiGG, VMH, KEGG or MetaCyc, so a group may be only a fragment of its pathway.

1. 4-amino-4-deoxychorismate synthase, EC 2.6.1.85
   Chorismate + L-Glutamine -> 4-amino-4-deoxychorismate + L-Glutamate  (cytosol)
   Genes: EF1139

2. 4-aminobenzoate synthase, EC 4.1.3.38
   4-amino-4-deoxychorismate -> 4-Aminobenzoate + H+ + Pyruvate  (cytosol)
   Genes: EF2915

3. Glutamyl-tRNA synthetase, EC 6.1.1.17
   ATP + L-Glutamate + TRNA (Glu) -> AMP + L-Glutamyl-tRNA(Glu) + H+ + Diphosphate  (cytosol)
   Genes: EF0043

4. dihydrofolate synthase, EC 6.3.2.12
   ATP + Dihydropteroate + L-Glutamate -> ADP + 7,8-Dihydrofolate + H+ + Phosphate  (cytosol)
   Genes: EF2928

5. dihydrofolate reductase, EC 1.5.1.3
   7,8-Dihydrofolate + H+ + Nicotinamide adenine dinucleotide phosphate - reduced <-> Nicotinamide adenine dinucleotide phosphate + 5,6,7,8-Tetrahydrofolate  (cytosol)
   Genes: EF1577

6. aspartate 1-decarboxylase, EC 4.1.1.11
   L-Aspartate + H+ -> Beta-Alanine + CO2  (cytosol)
   Genes: EF1858

7. dephospho-CoA kinase, EC 2.7.1.24
   ATP + Dephospho-CoA -> ADP + Coenzyme A + H+  (cytosol)
   Genes: EF0880

8. pantothenate kinase, EC 2.7.1.33
   ATP + pnto_R -> D-4'-Phosphopantothenate + ADP + H+  (cytosol)
   Genes: EF0168

9. isopentenyl-diphosphate D-isomerase, EC 5.3.3.2
   Isopentenyl diphosphate <-> Dimethylallyl diphosphate  (cytosol)
   Genes: EF0901

10. dimethylallyltranstransferase, EC 2.5.1.1
   Dimethylallyl diphosphate + Isopentenyl diphosphate -> Geranyl diphosphate + Diphosphate  (cytosol)
   Genes: EF2162

11. geranyltranstransferase, EC 2.5.1.10
   Geranyl diphosphate + Isopentenyl diphosphate -> Farnesyl diphosphate + Diphosphate  (cytosol)
   Genes: EF0981

12. Undecaprenyl diphosphate synthase, EC 2.5.1.31
   Farnesyl diphosphate + 8 Isopentenyl diphosphate -> 8 Diphosphate + Undecaprenyl diphosphate  (cytosol)
   Genes: ((EF3260) or (EF2057)) and (EF2495)

13. 2-dehydropantoate 2-reductase, EC 1.1.1.169
   2-Dehydropantoate + H+ + Nicotinamide adenine dinucleotide phosphate - reduced -> Nicotinamide adenine dinucleotide phosphate + pant_R  (cytosol)
   Genes: (EF0517) or (EF1655) or (EF2445)

14. NAD kinase, EC 2.7.1.23
   ATP + Nicotinamide adenine dinucleotide -> ADP + H+ + Nicotinamide adenine dinucleotide phosphate  (cytosol)
   Genes: EF2670

15. hydroxyethylthiazole kinase, EC 2.7.1.50
   4-Methyl-5-(2-hydroxyethyl)-thiazole + ATP -> 4-Methyl-5-(2-phosphoethyl)-thiazole + ADP + H+  (cytosol)
   Genes: EF2777

16. thiamine-phosphate diphosphorylase, EC 2.5.1.3
   2-Methyl-4-amino-5-hydroxymethylpyrimidine diphosphate + 4-Methyl-5-(2-phosphoethyl)-thiazole + H+ -> Diphosphate + Thiamin monophosphate  (cytosol)
   Genes: EF2776

17. NAD synthase (nh4), EC 6.3.1.5
   ATP + Deamino-NAD+ + Ammonium -> AMP + H+ + Nicotinamide adenine dinucleotide + Diphosphate  (cytosol)
   Genes: EF2625

18. phosphopantothenoylcysteine decarboxylase, EC 4.1.1.36
   N-((R)-4-Phosphopantothenoyl)-L-cysteine + H+ -> CO2 + Pantetheine 4'-phosphate  (cytosol)
   Genes: EF2656

19. Dihydroneopterin monophosphate dephosphorylase, EC 3.6.1, 3.6.1.-
   Dihydroneopterin monophosphate + H2O -> Dihydroneopterin + H+ + Phosphate  (cytosol)
   Genes: unknown gene

20. GTP diphosphokinase, EC 2.7.6.5
   ATP + GTP -> AMP + Guanosine 3'-diphosphate 5'-triphosphate + H+  (cytosol)
   Genes: (EF1974) or (EF2671)

21. flavin reductase, EC 1.5.1.30
   H+ + Nicotinamide adenine dinucleotide phosphate - reduced + Riboflavin -> Nicotinamide adenine dinucleotide phosphate + Reduced riboflavin  (cytosol)
   Genes: EF1181

22. hydroxymethylpyrimidine kinase (ATP), EC 2.7.1.49
   4-Amino-5-hydroxymethyl-2-methylpyrimidine + ATP -> 4-Amino-2-methyl-5-phosphomethylpyrimidine + ADP + H+  (cytosol)
   Genes: (EF0202) or (EF1969) or (EF2775)

23. phosphomethylpyrimidine kinase, EC 2.7.4.7
   4-Amino-2-methyl-5-phosphomethylpyrimidine + ATP -> 2-Methyl-4-amino-5-hydroxymethylpyrimidine diphosphate + ADP  (cytosol)
   Genes: (EF0202) or (EF1969) or (EF2775)

24. glutathione synthase, EC 6.3.2.3
   ATP + Gamma-L-Glutamyl-L-cysteine + Glycine -> ADP + Reduced glutathione + H+ + Phosphate  (cytosol)
   Genes: EF3089

25. 2-C-methyl-D-erythritol 4-phosphate cytidylyltransferase, EC 2.7.7.60
   2-C-methyl-D-erythritol 4-phosphate + CTP + H+ <-> 4-(cytidine 5'-diphospho)-2-C-methyl-D-erythritol + Diphosphate  (cytosol)
   Genes: EF2172

26. 4-(cytidine 5'-diphospho)-2-C-methyl-D-erythritol kinase, EC 2.7.1.148
   4-(cytidine 5'-diphospho)-2-C-methyl-D-erythritol + ATP -> 2-phospho-4-(cytidine 5'-diphospho)-2-C-methyl-D-erythritol + ADP + H+  (cytosol)
   Genes: EF0051

27. 2-C-methyl-D-erythritol 2,4-cyclodiphosphate synthase, EC 4.6.1.12
   2-phospho-4-(cytidine 5'-diphospho)-2-C-methyl-D-erythritol <-> 2me24cdp + CMP  (cytosol)
   Genes: EF0042

28. riboflavin kinase, EC 2.7.1.26
   ATP + Riboflavin -> ADP + FMN + H+  (cytosol)
   Genes: EF1295

29. FMN adenylyltransferase, EC 2.7.7.2
   ATP + FMN + H+ -> Flavin adenine dinucleotide oxidized + Diphosphate  (cytosol)
   Genes: EF1295

30. GTP cyclohydrolase I, EC 3.5.4.16
   GTP + H2O -> 2-Amino-4-hydroxy-6-(erythro-1,2,3-trihydroxypropyl)dihydropteridine triphosphate + Formate + H+  (cytosol)
   Genes: EF3267

31. pyridoxal kinase (Pyridoxal), EC 2.7.1.35
   ATP + Pyridoxal -> ADP + 2 H+ + Pyridoxal 5'-phosphate  (cytosol)
   Genes: (EF0202) or (EF1969)

32. Pyridoxal 5-phosphate phosphatase, EC 3.1.3.74
   H+ + H2O + Pyridoxal 5'-phosphate -> Phosphate + Pyridoxal  (cytosol)
   Genes: unknown gene

33. pyridoxal kinase (Pyridoxamine), EC 2.7.1.35
   ATP + Pyridoxamine -> ADP + H+ + Pyridoxamine 5'-phosphate  (cytosol)
   Genes: (EF0202) or (EF1969)

34. hypothetical enzyme, EC 3.1.3.74
   H2O + Pyridoxamine 5'-phosphate -> Phosphate + Pyridoxamine  (cytosol)
   Genes: unknown gene

Subsystem: Cofactor and Prosthetic Group Biosynthesis